Citrate cycle (TCA cycle) in Catenibacterium mitsuokai (metagenomic species pangenome msp_0458)
Subsystem of Gut microbiome atlas model msp_0458, a genome-scale metabolic model of Catenibacterium mitsuokai (metagenomic species pangenome msp_0458). It holds 9 reactions.
The model file names no subsystems; reactions are grouped by the subsystem or pathway that their identifiers have in BiGG, VMH, KEGG or MetaCyc, so a group may be only a fragment of its pathway.

- H+ + Oxalosuccinate -> CO2 + 2-Oxoglutarate in the cytosol. Oxalosuccinate:NADP+ oxidoreductase (decarboxylating) (EC 1.1.1.42), no gene assigned.
- CoA + 2-Oxoglutarate + 2 Oxidizedferredoxin -> CO2 + 2 H+ + Succinyl-CoA + 2 Reducedferredoxin in the cytosol. 2-oxoglutarate:ferredoxin oxidoreductase (decarboxylating) (EC 1.2.7.3), no gene assigned.
- H2O + Acetyl-CoA + Oxaloacetate -> CoA + H+ + Citrate in the cytosol. Citrate oxaloacetate-lyase ((pro-3S)-CH2COO- -> acetyl-CoA) (EC 2.3.3.1, 2.3.3.3, 4.1.3.7), no gene assigned.
- Citrate <-> H2O + cis-Aconitate in the cytosol. citrate hydro-lyase (EC 4.2.1.3, 4.2.1.4), no gene assigned.
- Isocitrate <-> H2O + cis-Aconitate in the cytosol. isocitrate hydro-lyase (EC 4.2.1.3), no gene assigned.
- L-Malate <-> H2O + Fumarate in the cytosol. (S)-Malate hydro-lyase (EC 4.2.1.2), no gene assigned.
- Succinate + Q <-> Fumarate + QH2 in the cytosol. Succinate:ubiquinone oxidoreductase (EC 1.3.5.1), no gene assigned.
- NADPH + H+ + Oxalosuccinate -> NADP + Isocitrate in the cytosol. Isocitrate:NADP+ oxidoreductase (decarboxylating) (EC 1.1.1.42), no gene assigned.
- NAD + Isocitrate -> NADH + CO2 + 2-Oxoglutarate in the cytosol. Isocitrate:NAD+ oxidoreductase (decarboxylating) (EC 1.1.1.41, 1.1.1.286), no gene assigned.